Model Exported from COBRA Toolbox (emilpaulitz/PCM): ABA precursors
Organism: Arabidopsis thaliana
5 reactions and 3 genes.

1. violaxanthin-neoxanthin isomerase (epoxide-opening), EC 5.3.99.9
   Violaxanthin <-> neoxanthin  (chloroplast)

2. rxn04758, EC 1.14.15.24
   neoxanthin <-> 9'-cis-Neoxanthin  (chloroplast)
   Genes: lcl_NC_048269.1_prot_XP_034602198.1_2509 or lcl_NC_048271.1_prot_XP_034571311.1_6363

3. 9'-cis-Neoxanthin:9-cis-epoxycarotenoid dioxygenase, EC 1.13.11.51
   O2, oxygen + 9'-cis-Neoxanthin <-> Xanthoxin + C25-Allenic-apo-aldehyde  (chloroplast)
   Genes: LOC117836229

4. Xanthoxin transporter, precursor for ABA production
   Xanthoxin [chloroplast] -> Xanthoxin [cytosol]
   Note: 10.1073/pnas.2502160122

Boundary reactions, chloroplast, leaves the system: C25-Allenic-apo-aldehyde.

Genes: lcl_NC_048269.1_prot_XP_034602198.1_2509, lcl_NC_048271.1_prot_XP_034571311.1_6363, LOC117836229